JX_bin_10_pep (JianfengLiu1/Biohydrogen_GEMs_iMeta): Starch and sucrose metabolism
Organism: an organism or community that the file does not name
6 reactions and 5 genes.
The model file names no subsystems; reactions are grouped by the subsystem or pathway that their identifiers have in BiGG, VMH, KEGG or MetaCyc, so a group may be only a fragment of its pathway.

1. 6PHBG_2
   Cellobiose 6 phosphate C12H21O14P + H2O → D-Glucose 6-phosphate + D-Glucose + 2 H+  (cytosol)
   Genes: JX_bin_10_GM000243

2. Maltose 6  phosphate glucosidase, EC 3.2.1.122
   H2O + Maltose 6'-phosphate ⇌ D-Glucose 6-phosphate + D-Glucose  (cytosol)

3. Beta-glucosidase, EC 3.2.1.21, 3.2.1.74
   Cellobiose + H2O ⇌ 2 D-Glucose  (cytosol)
   Genes: JX_bin_10_GM000277 or JX_bin_10_GM000485

4. Maltose phosphorylase, EC 2.4.1.8
   Maltose + Phosphate → Beta D Glucose 1 phosphate + D-Glucose  (cytosol)
   Genes: JX_bin_10_GM000288

5. PGMT_2
   Beta D Glucose 1 phosphate → D-Glucose 6-phosphate  (cytosol)

6. MNXR86162
   Maltose + Phosphate → H2O + Maltose 6'-phosphate  (cytosol)
   Genes: JX_bin_10_GM001257